Chlorocyclohexane and chlorobenzene degradation - Bordetella holmesii 44057
KEGG pathway bhm00361
Organism: Bordetella holmesii 44057 (Prokaryotes > Bacteria > Betaproteobacteria > Bordetella)
The steps and any description are KEGG's general ones. This genome's genes are matched to them by orthology.
Only part of this genome's gene assignments is listed here.
Class: Metabolism > Xenobiotics biodegradation and metabolism

## Reactions
  2-Chloromaleylacetate => 2-Maleylacetate. 2-Chloromaleylacetate + NADH <=> 2-Maleylacetate + NAD+ + Cl- (R05355, EC 1.3.1.32). Catalysed by maleylacetate reductase: tfdF (D558_0361).
  2,5-Dichloro-4-oxohex-2-enedioate => 2-Chloro-3-oxoadipate. 2,5-Dichloro-4-oxohex-2-enedioate + 2 NADH + 2 H+ <=> 2-Chloro-3-oxoadipate + Hydrochloric acid + 2 NAD+ (R06848, EC 1.3.1.32). Catalysed by maleylacetate reductase: tfdF.
  4-Chlorocatechol => 3-Chloro-cis,cis-muconate. 4-Chlorocatechol + Oxygen <=> 3-Chloro-cis,cis-muconate (R04258, EC 1.13.11.1). Catalysed by catechol 1,2-dioxygenase: catA (D558_1106).
  3-Chloro-cis,cis-muconate => Protoanemonin. 3-Chloro-cis,cis-muconate <=> Protoanemonin + Hydrochloric acid + CO2 (R05390, EC 5.5.1.1). Catalysed by muconate cycloisomerase: catB (D558_1105).
  4-Chlorocatechol => 5-Chloro-2-hydroxymuconic semialdehyde. 4-Chlorocatechol + Oxygen <=> 5-Chloro-2-hydroxymuconic semialdehyde (R05406, EC 1.13.11.2). Catalysed by catechol 2,3-dioxygenase: D558_0150.
  Tetrachlorocatechol => Tetrachloro-cis,cis-muconate. Tetrachlorocatechol + Oxygen <=> Tetrachloro-cis,cis-muconate (R09134, EC 1.13.11.1). Catalysed by catechol 1,2-dioxygenase: catA.
  2,3,5-Trichloromaleylacetate => 2,4-Dichloro-3-oxoadipate. 2,3,5-Trichloromaleylacetate + 2 NADH + 2 H+ <=> 2,4-Dichloro-3-oxoadipate + 2 NAD+ + Hydrochloric acid (R09137, EC 1.3.1.32). Catalysed by maleylacetate reductase: tfdF.
  2,3,5-Trichloromaleylacetate => 2,4-Dichloro-3-oxoadipate. 2,3,5-Trichloromaleylacetate + 2 NADPH + 2 H+ <=> 2,4-Dichloro-3-oxoadipate + 2 NADP+ + Hydrochloric acid (R09138, EC 1.3.1.32). Catalysed by maleylacetate reductase: tfdF.
